Porphyrin and chlorophyll metabolism in Hutsoniella sourekii ATCC 700629
Subsystem of 1408438.3 (emmamglass/ProbioticsAndWomensHealth), a genome-scale metabolic model of Hutsoniella sourekii ATCC 700629. It holds 8 reactions and 13 genes.
The model file names no subsystems; reactions are grouped by the subsystem or pathway that their identifiers have in BiGG, VMH, KEGG or MetaCyc, so a group may be only a fragment of its pathway.
The model names genes by KEGG entries, such as fus:HMPREF0409_00670. These are probably homologs, not this organism's own genes.

reaction | equation | compartment | EC | gene rule | PMID
S-Adenosyl-L-methionine:precorrin-3B C17-methyltransferase | Precorrin 3B + S-Adenosyl-L-methionine ⇌ Precorrin 4 + S-Adenosyl-homocysteine + 2 H+ | cytosol | 2.1.1.131 | fus:HMPREF0409_00670 | -
precorrin-3B C17-methyltransferase | Cobalt-precorrin 3 + S-Adenosyl-L-methionine ⇌ Cobalt-precorrin 4 + S-Adenosyl-homocysteine + H+ | cytosol | 2.1.1.131 | fus:HMPREF0409_00670 | -
Precorrin 5 <=> Precorrin 6X | Precorrin 5 + H2O + S-Adenosyl-L-methionine ⇌ Precorrin 6A + S-Adenosyl-homocysteine + Acetate + 2 H+ | cytosol | 2.1.1.152 | mbry:B1812_16085 | -
S-Adenosyl-L-Methionine:Cobalt-Precorrin-5B (C1)-Methyltransferase | Cobalt-precorrin 5B + S-Adenosyl-L-methionine ⇌ Cobalt-precorrin 6 + S-Adenosyl-homocysteine + H+ | cytosol | 2.1.1.195 | fpr:FP2_02770 or pth:PTH_0951 or fpra:CG447_11805 | -
Anaerobic Cobalt Chelatase | Co2+ + Sirohydrochlorin ⇌ Cobalt-precorrin 2 + 2 H+ | cytosol | 4.99.1.3 | kal:KALB_1452 or lgo:JCM16774_2166 | -
CobT | Dimethylbenzimidazole + Nicotinate ribonucleotide ⇌ H+ + Niacin + alpha-Ribazole 5'-phosphate | cytosol | 2.4.2.21 | bpsa:BBU_1201 or bpl:BURPS1106A_1037 | -
alpha-ribazole 5-phosphate phosphatase | alpha-Ribazole 5'-phosphate + H2O → alpha-Ribazole + Phosphate | cytosol | 3.1.3.73 | lte:JMUB4039_2145 or thep:DYI95_010310 or led:BBK82_08815 | -
Coproporphyrinogen-Iii:S-Adenosyl-L-Methionine Oxidoreductase(Decarboxylating) | CoproporphyrinogenIII + 2 S-Adenosyl-L-methionine ⇌ ProtoporphyrinogenIX + 2 5'-Deoxyadenosine + 2 CO2 + 2 L-Methionine | cytosol | 1.3.98.3, 1.3.99.22 | cki:Calkr_1584 | -